# Cardiolipin Biosynthesis CL(i-13:0/i-16:0/18:2(9Z,11Z)/22:0) (PW602663)

Organism: Bos taurus
Category: Metabolic
Propagated by homology from PW459379

## Description
Cardiolipin (CL) is an important component of the inner mitochondrial membrane where it constitutes about 20% of the total lipid composition. It is essential for the optimal function of numerous enzymes that are involved in mitochondrial energy metabolism (Wikipedia). Cardiolipin biosynthesis occurs mainly in the mitochondria, but there also exists an alternative synthesis route for CDP-diacylglycerol that takes place in the endoplasmic reticulum. This second route may supplement this pathway. All membrane-localized enzymes are coloured dark green in the image. First, dihydroxyacetone phosphate (or glycerone phosphate) from glycolysis is used by the cytosolic enzyme glycerol-3-phosphate dehydrogenase [NAD(+)] to synthesize sn-glycerol 3-phosphate. Second, the mitochondrial outer membrane enzyme glycerol-3-phosphate acyltransferase esterifies an acyl-group to the sn-1 position of sn-glycerol 3-phosphate to form 1-acyl-sn-glycerol 3-phosphate (lysophosphatidic acid or LPA). Third, the enzyme 1-acyl-sn-glycerol-3-phosphate acyltransferase converts LPA into phosphatidic acid (PA or 1,2-diacyl-sn-glycerol 3-phosphate) by esterifying an acyl-group to the sn-2 position of the glycerol backbone. PA is then transferred to the inner mitochondrial membrane to continue cardiolipin synthesis. Fourth, magnesium-dependent phosphatidate cytidylyltransferase catalyzes the conversion of PA into CDP-diacylglycerol. Fifth, CDP-diacylglycerol--glycerol-3-phosphate 3-phosphatidyltransferase synthesizes phosphatidylglycerophosphate (PGP). Sixth, phosphatidylglycerophosphatase and protein-tyrosine phosphatase dephosphorylates PGP to form phosphatidylglycerol (PG). Last, cardiolipin synthase catalyzes the synthesis of cardiolipin by transferring a phosphatidyl group from a second CDP-diacylglycerol to PG. It requires a divalent metal cation cofactor.

## Reactions among these elements
1. Dihydroxyacetone phosphate + NADH => Glycerol 3-phosphate + NAD; catalysed by Glycerol-3-phosphate dehydrogenase [NAD(+)], cytoplasmic (GPD1)
2. Isotridecanoyl-CoA + Glycerol 3-phosphate => Coenzyme A + LysoPA(i-13:0/0:0); catalysed by Glycerol-3-phosphate acyltransferase
3. LysoPA(i-13:0/0:0) + Isohexadecanoyl-CoA => PA(i-13:0/i-16:0) + Coenzyme A; catalysed by 1-Acyl-sn-glycerol-3-phosphate acyltransferase epsilon
4. Cytidine triphosphate + PA(i-13:0/i-16:0) => Pyrophosphate + CDP-DG(i-13:0/i-16:0); catalysed by Phosphatidate cytidylyltransferase 2
5. CDP-DG(i-13:0/i-16:0) + Glycerol 3-phosphate => PGP(i-13:0/i-16:0) + Cytidine monophosphate; catalysed by CDP-diacylglycerol--glycerol-3-phosphate 3-phosphatidyltransferase, mitochondrial

## Proteins
Glycerol-3-phosphate dehydrogenase [NAD(+)], cytoplasmic (GPD1, Q5EA88); Glycerol-3-phosphate dehydrogenase [NAD(+)], cytoplasmic (GPD1, Q2HJE6); Phosphatidate cytidylyltransferase 2 (CDS2, A0JNC1); CDP-diacylglycerol--glycerol-3-phosphate 3-phosphatidyltransferase, mitochondrial (PGS1, Q2KJ28); Glycerol-3-phosphate acyltransferase; 1-Acyl-sn-glycerol-3-phosphate acyltransferase epsilon; Phosphatidylglycerophosphatase and protein-tyrosine phosphatase 1; Cardiolipin synthase

## Genes in the diagram
GPAM, AGPAT4, PTPMT1, CRLS1

## Metabolites
CDP-DG(i-13:0/i-16:0); Coenzyme A; Cytidine monophosphate; Cytidine triphosphate; Dihydroxyacetone phosphate; Glycerol 3-phosphate; Hydrogen Ion; Isohexadecanoyl-CoA; Isotridecanoyl-CoA; LysoPA(i-13:0/0:0); NAD; NADH; PA(i-13:0/i-16:0); PG(16:0/16:0); PGP(i-13:0/i-16:0); Phosphate; Pyrophosphate; Water